E. coli iJR904 (bioasp/meneco-pp), a genome-scale metabolic model of an organism or community that the file does not name: subsystems with one or two reactions
The model file names no subsystems; reactions are grouped by the subsystem or pathway that their identifiers have in BiGG, VMH, KEGG or MetaCyc, so a group may be only a fragment of its pathway.

1. Aconitate isomerase (spontaneous), EC 5.3.3.7
   acon-T <=> acon-C  (cytosol)
2. Trans-aconitate methyltransferase, EC 2.1.1.144
   acon-T + S-Adenosyl-L-methionine => E-3-carboxy-2-pentenedioate 6-methyl ester + S-Adenosyl-L-homocysteine  (cytosol)
Subsystem: Alternate Carbon

1. ATP maintenance requirement, EC 3.6.1.15, 3.6.1.3, 3.6.1.5
   ATP C10H12N5O13P3 + H2O => ADP C10H12N5O10P2 + H+ + Phosphate  (cytosol)
2. Nucleoside-triphosphatase (ATP), EC 3.6.1.15, 3.6.1.3, 3.6.1.5
   ATP C10H12N5O13P3 + H2O => ADP C10H12N5O10P2 + H+ + Phosphate  (cytosol)
Subsystem: Biomass and maintenance functions

1. Betaine-aldehyde dehydrogenase, EC 1.2.1.8
   Betaine aldehyde + H2O + NAD+ => 2 H+ + Glycine betaine + NADH  (cytosol)
Subsystem: Glycine, serine and threonine metabolism

1. Catalase, EC 1.11.1.21, 1.11.1.6
   2 Hydrogen peroxide => 2 H2O + O2  (cytosol)
Subsystem: ROS Detoxification

1. Cyanide sulfurtransferase, EC 2.8.1.1
   Hydrogen cyanide + Thiosulfate => Sulfite + Thiocyanate + H+  (cytosol)
Subsystem: Sulfite metabolism

1. Glyoxalate carboligase, EC 4.1.1.47
   2 Glyoxylate + H+ => CO2 + 2-Hydroxy-3-oxopropanoate  (cytosol)
2. Glycolate dehydrogenase (NAD), EC 1.1.1.26, 1.1.1.29, 1.1.1.79
   Glyoxylate + H+ + NADH => NAD+ + Glycolate C2H3O3  (cytosol)
Subsystem: Glyoxylate Metabolism

1. HCO3 equilibration reaction, EC 4.2.1.1
   CO2 + H2O <=> H+ + Bicarbonate  (cytosol)
Subsystem: Butanoate metabolism

1. HDCOAI
   Hexadecenoyl-CoA (n-C16:1CoA) => Trans-Hexadec-2-enoyl-CoA  (cytosol)
Subsystem: Fatty acid oxidation

1. ICHORSi
   Chorismate => Isochorismate  (cytosol)
Subsystem: Ubiquinone and other terpenoid-quinone biosynthesis

1. MICITD
   Cis-2-Methylaconitate + H2O => Methylisocitrate  (cytosol)
Subsystem: Propanoate metabolism

1. PPKr
   ATP C10H12N5O13P3 + Phosphate <=> ADP C10H12N5O10P2 + Diphosphate  (cytosol)
Subsystem: Respiration

1. SULRi
   5 H+ + 3 NADPH + Sulfite => Hydrogen sulfide + 3 NADP+ + 3 H2O  (cytosol)
Subsystem: Sulfur metabolism

1. Uricase, EC 1.7.3.3
   2 H2O + O2 + Urate C5H4N4O3 => CO2 + Hydrogen peroxide + Allantoin  (cytosol)
Subsystem: Nucleotides and nucleic acids